One subsystem of agita_genomic (mishakula-group/Dechloromonas_agitata_GSM), a genome-scale metabolic model of an organism or community that the file does not name: 19 reactions and 7 genes.

reaction | equation | compartment | EC | gene rule | PMID
acetyl-CoA:phosphate acetyltransferase | Phosphate-c0 + Acetyl-CoA-c0 <-> CoA-c0 + Acetylphosphate-c0 | cytosol | 2.3.1.8 | NZ_KI912532_1_1566475_1565681 or NZ_KI912532_1_1933985_1933194 | -
ATP:acetate phosphotransferase | ATP-c0 + Acetate-c0 <-> ADP-c0 + Acetylphosphate-c0 | cytosol | 2.7.2.15, 2.7.2.1 | NZ_KI912532_1_1583957_1585129 or NZ_KI912532_1_1933116_1931956 or NZ_KI912532_1_2188128_2186944 | -
ATP:propanoate phosphotransferase | ATP-c0 + Propionate <-> ADP-c0 + Propionyl phosphate-c0 | cytosol | 2.7.2.15, 2.7.2.1 | NZ_KI912532_1_1583957_1585129 or NZ_KI912532_1_1933116_1931956 or NZ_KI912532_1_2188128_2186944 | -
ethanol:NAD+ oxidoreductase | NAD-c0 + Ethanol-c0 <-> H+-c0 + NADH-c0 + Acetaldehyde-c0 | cytosol | 1.1.1.1 | NZ_KI912532_1_1578478_1579611 | -
retinol:NAD+ oxidoreductase | NAD-c0 + Retinol-c0 <-> H+-c0 + NADH-c0 + Retinal-c0 | cytosol | 1.1.1.1 | NZ_KI912532_1_1578478_1579611 | -
Propane-1,3-diol:NAD+ 1-oxidoreductase | H+-c0 + NADH-c0 + Propanal-c0 <-> NAD-c0 + Optal-c0 | cytosol | 1.1.1.202 | NZ_KI912532_1_1578478_1579611 | -
Glycerol:NAD+ oxidoreductase | NAD-c0 + Glycerol-c0 -> H+-c0 + NADH-c0 + D-Glyceraldehyde-c0 | cytosol | 1.1.1.21, 1.1.1.139 | NZ_KI912532_1_1578478_1579611 or NZ_KI912532_1_2258826_2259962 | - Closed in the default model.
Phenylethylalcohol:NAD+ oxidoreductase | NAD-c0 + 2-phenylethanol-c0 <-> H+-c0 + NADH-c0 + alpha-Tolualdehyde-c0 | cytosol | 1.1.1.1 | NZ_KI912532_1_1578478_1579611 | -
4-Hydroxyphenylethanol:NAD+ oxidoreductase | NAD-c0 + Tyrosol <-> H+-c0 + NADH-c0 + 4-Hydroxyphenylacetaldehyde-c0 | cytosol | 1.1.1.1 | NZ_KI912532_1_1578478_1579611 | -
rxn03282 | NAD-c0 + 5beta-Cholestane-3alpha,7alpha,26-triol <-> H+-c0 + NADH-c0 + 3alpha,7alpha-Dihydroxy-5beta-cholestan-26-al | cytosol | 1.1.1.1 | NZ_KI912532_1_1578478_1579611 | -
3,4-dihydroxyphenylethyleneglycol:NAD+ oxidoreductase | NAD-c0 + 3,4-Dihydroxyphenylethyleneglycol-c0 <-> H+-c0 + NADH-c0 + 3,4-Dihydroxymandelaldehyde-c0 | cytosol | 1.1.1.1 | NZ_KI912532_1_1578478_1579611 | -
3-Methylbutanol:NAD(P) oxidoreductase | NAD-c0 + Isoamyl alcohol-c0 <-> H+-c0 + NADH-c0 + 3-Methylbutanal-c0 | cytosol | 1.1.1.1 | NZ_KI912532_1_1578478_1579611 | -
1-hydroxymethylnaphthalene:NAD+ oxidoreductase | NAD-c0 + 1-Naphthalenemethanol <-> H+-c0 + NADH-c0 + 1-Naphthaldehyde | cytosol | 1.1.1.1 | NZ_KI912532_1_1578478_1579611 | -
(2-naphthyl)methanol:NAD+ oxidoreductase | NAD-c0 + (2-Naphthyl)methanol <-> H+-c0 + NADH-c0 + 2-Naphthaldehyde | cytosol | 1.1.1.1 | NZ_KI912532_1_1578478_1579611 | -
alcophosphamide:NAD+ oxidoreductase | H+-c0 + NADH-c0 + Aldophosphamide <-> NAD-c0 + Alcophosphamide | cytosol | 1.1.1.1 | NZ_KI912532_1_1578478_1579611 | -
2-phenyl-1,3-propanediol monocarbamate:NAD+ oxidoreductase | NAD-c0 + 2-Phenyl-1,3-propanediol monocarbamate <-> H+-c0 + NADH-c0 + 3-Carbamoyl-2-phenylpropionaldehyde | cytosol | 1.1.1.1 | NZ_KI912532_1_1578478_1579611 | -
4-hydroxy-5-phenyltetrahydro-1,3-oxazin-2-one:NAD+ oxidoreductase | NAD-c0 + 4-Hydroxy-5-phenyltetrahydro-1,3-oxazin-2-one <-> H+-c0 + NADH-c0 + 5-Phenyl-1,3-oxazinane-2,4-dione | cytosol | 1.1.1.1 | NZ_KI912532_1_1578478_1579611 | -
trans-3-Chloro-2-propene-1-ol:NAD+ oxidoreductase | NAD-c0 + trans-3-Chloro-2-propene-1-ol <-> H+-c0 + NADH-c0 + 3-Chloroallyl aldehyde | cytosol | 1.1.1.1 | NZ_KI912532_1_1578478_1579611 | -
cis-3-Chloro-2-propene-1-ol:NAD+ oxidoreductase | NAD-c0 + cis-3-Chloro-2-propene-1-ol <-> H+-c0 + NADH-c0 + cis-3-Chloroallyl aldehyde | cytosol | 1.1.1.1 | NZ_KI912532_1_1578478_1579611 | -

Subsystem: acetylene degradation